One subsystem of myb71 (jotech/gapseq), a genome-scale metabolic model of an organism or community that the file does not name: 3 reactions and 3 genes.

reaction | equation | compartment | EC | gene rule | PMID
L-Leucine:2-oxoglutarate aminotransferase | 2-Oxoglutarate + L-Leucine <=> L-Glutamate + 4MOP | cytosol | 2.6.1.42 | MYb71_1_1844 or MYb71_3_143 or MYb71_3_69 | -
L-Valine:2-oxoglutarate aminotransferase | 2-Oxoglutarate + L-Valine <=> L-Glutamate + 3-Methyl-2-oxobutanoate | cytosol | 2.6.1.42 | MYb71_1_1844 or MYb71_3_143 or MYb71_3_69 | -
L-Isoleucine:2-oxoglutarate aminotransferase | 2-Oxoglutarate + L-Isoleucine <=> L-Glutamate + 3MOP | cytosol | 2.6.1.42 | MYb71_1_1844 or MYb71_3_143 or MYb71_3_69 | -

Subsystem: L-leucine degradation V (oxidative Stickland reaction)